AGORA2 Mycobacterium avium subsp paratuberculosis MAP4: Aminobenzoate degradation
Organism: Mycobacterium avium subsp paratuberculosis MAP4
3 reactions and 5 genes.
Reactions are grouped by the subsystem they have in other AGORA2 strains.

- 4-hydroxybenzoate + H+ ⇌ CO2 + Phenol in the cytoplasm. 4 hydroxybenzoate carboxy lyase phenol forming, encoded by WP_033713714.1 or MAP4_RS20170.
- anthranilate + ATP ⇌ N-Adenylylanthranilate + Diphosphate in the cytoplasm. ATP:anthranilate N-adenylyltransferase, encoded by MAP4_RS04025 or WP_010949797.1.
- Benzamide + H2O → benzoate + Ammonium in the cytoplasm. Acylamide aminohydrolase (EC 3.5.1.4), encoded by MAP4_RS20385.